Pathway: Degradation of aromatic compounds - Paenarthrobacter sp. GOM3
KEGG pathway pago01220
Organism: Paenarthrobacter sp. GOM3 (Prokaryotes > Bacteria > Actinomycetota > Paenarthrobacter)
The steps and any description are KEGG's general ones. This genome's genes are matched to them by orthology.
Class: Pathway map

## Benzoate degradation, benzoate => catechol / methylbenzoate => methylcatechol (module M00551, complete in this genome)
1) Benzoate => (1R,6S)-1,6-Dihydroxycyclohexa-2,4-diene-1-carboxylate. Benzoate + NADH + H+ + Oxygen <=> (1R,6S)-1,6-Dihydroxycyclohexa-2,4-diene-1-carboxylate + NAD+ (R05621, EC 1.14.12.10). Catalysed by benzoate/toluate 1,2-dioxygenase subunit alpha: benA (IRJ34_09810); benzoate/toluate 1,2-dioxygenase subunit beta: benB (IRJ34_09815); benzoate/toluate 1,2-dioxygenase reductase component: benC (IRJ34_09820).
2) (1R,6S)-1,6-Dihydroxycyclohexa-2,4-diene-1-carboxylate => Catechol. (1R,6S)-1,6-Dihydroxycyclohexa-2,4-diene-1-carboxylate + NAD+ <=> Catechol + NADH + CO2 + H+ (R00813, EC 1.3.1.25). Catalysed by dihydroxycyclohexadiene carboxylate dehydrogenase: IRJ34_09825.
3) New starting compound: Toluate => cis-1,2-Dihydroxy-4-methylcyclohexa-3,5-diene-1-carboxylate. Toluate + Oxygen + NADH + H+ <=> cis-1,2-Dihydroxy-4-methylcyclohexa-3,5-diene-1-carboxylate + NAD+ (R05290, EC 1.14.12.-). Catalysed by benzoate/toluate 1,2-dioxygenase subunit alpha: benA; benzoate/toluate 1,2-dioxygenase subunit beta: benB; benzoate/toluate 1,2-dioxygenase reductase component: benC.
4) cis-1,2-Dihydroxy-4-methylcyclohexa-3,5-diene-1-carboxylate => 4-Methylcatechol. cis-1,2-Dihydroxy-4-methylcyclohexa-3,5-diene-1-carboxylate + NAD+ <=> 4-Methylcatechol + CO2 + NADH + H+ (R05292, EC 1.3.1.67). Catalysed by dihydroxycyclohexadiene carboxylate dehydrogenase: IRJ34_09825.
5) New starting compound: o-Toluate => 1,2-Dihydroxy-6-methylcyclohexa-3,5-dienecarboxylate. o-Toluate + Oxygen + NADH + H+ <=> 1,2-Dihydroxy-6-methylcyclohexa-3,5-dienecarboxylate + NAD+ (R05428, EC 1.14.12.-). Catalysed by benzoate/toluate 1,2-dioxygenase subunit alpha: benA; benzoate/toluate 1,2-dioxygenase subunit beta: benB; benzoate/toluate 1,2-dioxygenase reductase component: benC.
6) 1,2-Dihydroxy-6-methylcyclohexa-3,5-dienecarboxylate => 2,3-Dihydroxytoluene. 1,2-Dihydroxy-6-methylcyclohexa-3,5-dienecarboxylate + NAD+ <=> 2,3-Dihydroxytoluene + NADH + CO2 + H+ (R05314, EC 1.3.1.68). Catalysed by dihydroxycyclohexadiene carboxylate dehydrogenase: IRJ34_09825.
7) New starting compound: m-Methylbenzoate => 1,6-Dihydroxy-5-methylcyclohexa-2,4-dienecarboxylate. m-Methylbenzoate + NADH + Oxygen + H+ <=> 1,6-Dihydroxy-5-methylcyclohexa-2,4-dienecarboxylate + NAD+ (R05665, EC 1.14.12.-). Catalysed by benzoate/toluate 1,2-dioxygenase subunit alpha: benA; benzoate/toluate 1,2-dioxygenase subunit beta: benB; benzoate/toluate 1,2-dioxygenase reductase component: benC.
8) 1,6-Dihydroxy-5-methylcyclohexa-2,4-dienecarboxylate => 2,3-Dihydroxytoluene. 1,6-Dihydroxy-5-methylcyclohexa-2,4-dienecarboxylate + NAD+ <=> 2,3-Dihydroxytoluene + CO2 + NADH + H+ (R05309, EC 1.3.1.-). Catalysed by dihydroxycyclohexadiene carboxylate dehydrogenase: IRJ34_09825.

## Homoprotocatechuate degradation, homoprotocatechuate => 2-oxohept-3-enedioate (module M00533, partly present)
1) 3,4-Dihydroxyphenylacetate => 2-Hydroxy-5-carboxymethylmuconate semialdehyde. Reaction R03303. No gene is listed for this step.
2) 2-Hydroxy-5-carboxymethylmuconate semialdehyde => 5-Carboxymethyl-2-hydroxymuconate. 2-Hydroxy-5-carboxymethylmuconate semialdehyde + NAD+ + H2O <=> 5-Carboxymethyl-2-hydroxymuconate + NADH + H+ (R04418, EC 1.2.1.60). Catalysed by 5-carboxymethyl-2-hydroxymuconic-semialdehyde dehydrogenase: hpaE (IRJ34_19435).
3) 5-Carboxymethyl-2-hydroxymuconate => 5-Carboxy-2-oxohept-3-enedioate. Reaction R04379. No gene is listed for this step.
4) 5-Carboxy-2-oxohept-3-enedioate => 2-Hydroxyhepta-2,4-dienedioate. 5-Carboxy-2-oxohept-3-enedioate <=> 2-Hydroxyhepta-2,4-dienedioate + CO2 (R04380, EC 4.1.1.68). Catalysed by 5-oxopent-3-ene-1,2,5-tricarboxylate decarboxylase / 2-hydroxyhepta-2,4-diene-1,7-dioate isomerase: IRJ34_19445.
5) 2-Hydroxyhepta-2,4-dienedioate => 2-Oxohept-3-enedioate. 2-Oxohept-3-enedioate <=> 2-Hydroxyhepta-2,4-dienedioate (R04134, EC 5.3.3.-). Catalysed by 5-oxopent-3-ene-1,2,5-tricarboxylate decarboxylase / 2-hydroxyhepta-2,4-diene-1,7-dioate isomerase: IRJ34_19445.

## Catechol ortho-cleavage, catechol => 3-oxoadipate (module M00568, partly present)
1) Catechol => cis,cis-Muconate. Catechol + Oxygen <=> cis,cis-Muconate (R00817, EC 1.13.11.1). Catalysed by catechol 1,2-dioxygenase: catA (IRJ34_09805).
2) cis,cis-Muconate => (S)-5-Oxo-2,5-dihydrofuran-2-acetate. Reaction R06989. No gene is listed for this step.
3) (S)-5-Oxo-2,5-dihydrofuran-2-acetate <=> 2-Oxo-2,3-dihydrofuran-5-acetate (R06990, EC 5.3.3.4). Catalysed by muconolactone D-isomerase: catC (IRJ34_09835).
4) 2-Oxo-2,3-dihydrofuran-5-acetate => 3-Oxoadipate. 2-Oxo-2,3-dihydrofuran-5-acetate + H2O <=> 3-Oxoadipate (R02991, EC 3.1.1.24). Catalysed by 3-oxoadipate enol-lactonase: IRJ34_20000.

## Further reactions
Catechol => 2-Hydroxymuconate semialdehyde. Catechol + Oxygen <=> 2-Hydroxymuconate semialdehyde (R00816, EC 1.13.11.2). Catalysed by catechol 2,3-dioxygenase: IRJ34_12330.
4-Methylcatechol => 2-Hydroxy-5-methyl-cis,cis-muconic semialdehyde. 4-Methylcatechol + Oxygen <=> 2-Hydroxy-5-methyl-cis,cis-muconic semialdehyde (R05295, EC 1.13.11.2). Catalysed by catechol 2,3-dioxygenase: IRJ34_12330.
trans-Cinnamate => cis-3-(3-Carboxyethenyl)-3,5-cyclohexadiene-1,2-diol. trans-Cinnamate + Oxygen + NADH + H+ <=> cis-3-(3-Carboxyethenyl)-3,5-cyclohexadiene-1,2-diol + NAD+ (R06783, EC 1.14.12.19). Catalysed by 3-phenylpropionate/trans-cinnamate dioxygenase ferredoxin reductase component: IRJ34_13600, IRJ34_18735; 3-phenylpropionate/trans-cinnamate dioxygenase ferredoxin component: IRJ34_10645.
4-Methylcatechol => 3-Methyl-cis,cis-hexadienedioate. 4-Methylcatechol + Oxygen <=> 3-Methyl-cis,cis-hexadienedioate (R05299, EC 1.13.11.1). Catalysed by catechol 1,2-dioxygenase: catA.
Toluate => cis-1,2-Dihydroxy-4-methylcyclohexa-3,5-diene-1-carboxylate. Toluate + Oxygen + NADPH + H+ <=> cis-1,2-Dihydroxy-4-methylcyclohexa-3,5-diene-1-carboxylate + NADP+ (R05291, EC 1.14.12.-). Catalysed by benzoate/toluate 1,2-dioxygenase subunit alpha: benA; benzoate/toluate 1,2-dioxygenase subunit beta: benB; benzoate/toluate 1,2-dioxygenase reductase component: benC.
cis-1,2-Dihydroxy-4-methylcyclohexa-3,5-diene-1-carboxylate => 4-Methylcatechol. cis-1,2-Dihydroxy-4-methylcyclohexa-3,5-diene-1-carboxylate + NADP+ <=> 4-Methylcatechol + CO2 + NADPH + H+ (R05293, EC 1.3.1.67). Catalysed by dihydroxycyclohexadiene carboxylate dehydrogenase: IRJ34_09825.
3,4-Dihydroxybenzoate => 3-Carboxy-cis,cis-muconate. 3,4-Dihydroxybenzoate + Oxygen <=> 3-Carboxy-cis,cis-muconate (R01631, EC 1.13.11.3). Catalysed by protocatechuate 3,4-dioxygenase, alpha subunit: pcaG (IRJ34_20010); protocatechuate 3,4-dioxygenase, beta subunit: pcaH (IRJ34_20015).
3-Carboxy-cis,cis-muconate => 2-Carboxy-2,5-dihydro-5-oxofuran-2-acetate. 2-Carboxy-2,5-dihydro-5-oxofuran-2-acetate <=> 3-Carboxy-cis,cis-muconate (R03307, EC 5.5.1.2). Catalysed by 3-carboxy-cis,cis-muconate cycloisomerase: IRJ34_20005.
2-Carboxy-2,5-dihydro-5-oxofuran-2-acetate => 2-Oxo-2,3-dihydrofuran-5-acetate. 2-Carboxy-2,5-dihydro-5-oxofuran-2-acetate <=> 2-Oxo-2,3-dihydrofuran-5-acetate + CO2 (R03470, EC 4.1.1.44). Catalysed by 4-carboxymuconolactone decarboxylase: IRJ34_09960, pcaC (IRJ34_19995).
4-Hydroxybenzoate => 3,4-Dihydroxybenzoate. 4-Hydroxybenzoate + Oxygen + NADPH + H+ <=> 3,4-Dihydroxybenzoate + NADP+ + H2O (R01298, EC 1.14.13.2). Catalysed by p-hydroxybenzoate 3-monooxygenase: IRJ34_19665.
Benzoate => (1R,6S)-1,6-Dihydroxycyclohexa-2,4-diene-1-carboxylate. Benzoate + NADPH + H+ + Oxygen <=> (1R,6S)-1,6-Dihydroxycyclohexa-2,4-diene-1-carboxylate + NADP+ (R05622, EC 1.14.12.10). Catalysed by benzoate/toluate 1,2-dioxygenase subunit alpha: benA; benzoate/toluate 1,2-dioxygenase subunit beta: benB; benzoate/toluate 1,2-dioxygenase reductase component: benC.
2,3-Dihydroxytoluene => 2-Hydroxy-6-keto-2,4-heptadienoate. 2,3-Dihydroxytoluene + Oxygen <=> 2-Hydroxy-6-keto-2,4-heptadienoate (R04089, EC 1.13.11.2). Catalysed by catechol 2,3-dioxygenase: IRJ34_12330.
epsilon-Caprolactone => 6-Hydroxyhexanoic acid. epsilon-Caprolactone + H2O <=> 6-Hydroxyhexanoic acid (R03751, EC 3.1.1.17). Catalysed by gluconolactonase: IRJ34_02460.
Adipate semialdehyde => Adipate. Adipate semialdehyde + NADP+ + H2O <=> Adipate + NADPH + H+ (R05099, EC 1.2.1.4). Catalysed by NADP-dependent aldehyde dehydrogenase: IRJ34_16295.
3-Vinylcatechol => 2-Hydroxy-6-oxoocta-2,4,7-trienoate. 3-Vinylcatechol + Oxygen <=> 2-Hydroxy-6-oxoocta-2,4,7-trienoate (R05404, EC 1.13.11.2). Catalysed by catechol 2,3-dioxygenase: IRJ34_12330.
Phenylpropanoate => cis-3-(Carboxy-ethyl)-3,5-cyclo-hexadiene-1,2-diol. Phenylpropanoate + Oxygen + NADH + H+ <=> cis-3-(Carboxy-ethyl)-3,5-cyclo-hexadiene-1,2-diol + NAD+ (R06782, EC 1.14.12.19). Catalysed by 3-phenylpropionate/trans-cinnamate dioxygenase ferredoxin reductase component: IRJ34_13600, IRJ34_18735; 3-phenylpropionate/trans-cinnamate dioxygenase ferredoxin component: IRJ34_10645.
1-Hydroxymethylnaphthalene => 1-Naphthaldehyde. 1-Hydroxymethylnaphthalene + NAD+ <=> 1-Naphthaldehyde + NADH + H+ (R06917, EC 1.1.1.1). Catalysed by alcohol dehydrogenase, propanol-preferring: IRJ34_09930, adhP (IRJ34_15360).
(2-Naphthyl)methanol => 2-Naphthaldehyde. (2-Naphthyl)methanol + NAD+ <=> 2-Naphthaldehyde + NADH + H+ (R06927, EC 1.1.1.1). Catalysed by alcohol dehydrogenase, propanol-preferring: IRJ34_09930, adhP.
2-Fluorobenzoate => 6-Fluorocyclohexadiene-cis,cis-1,2-diol-1-carboxylate. 2-Fluorobenzoate + NADH + H+ + Oxygen <=> 6-Fluorocyclohexadiene-cis,cis-1,2-diol-1-carboxylate + NAD+ (R08101, EC 1.14.12.10). Catalysed by benzoate/toluate 1,2-dioxygenase subunit alpha: benA; benzoate/toluate 1,2-dioxygenase subunit beta: benB; benzoate/toluate 1,2-dioxygenase reductase component: benC.
3-Fluorobenzoate => 5-Fluorocyclohexadiene-cis,cis-1,2-diol-1-carboxylate. 3-Fluorobenzoate + NADH + H+ + Oxygen <=> 5-Fluorocyclohexadiene-cis,cis-1,2-diol-1-carboxylate + NAD+ (R08109, EC 1.14.12.10). Catalysed by benzoate/toluate 1,2-dioxygenase subunit alpha: benA; benzoate/toluate 1,2-dioxygenase subunit beta: benB; benzoate/toluate 1,2-dioxygenase reductase component: benC.
5-Fluorocyclohexadiene-cis,cis-1,2-diol-1-carboxylate => 4-Fluorocatechol. 5-Fluorocyclohexadiene-cis,cis-1,2-diol-1-carboxylate + NAD+ <=> 4-Fluorocatechol + NADH + CO2 + H+ (R08112, EC 1.3.1.25). Catalysed by dihydroxycyclohexadiene carboxylate dehydrogenase: IRJ34_09825.
4-Fluorobenzoate => 4-Fluorocyclohexadiene-cis,cis-1,2-diol-1-carboxylate. 4-Fluorobenzoate + NADH + H+ + Oxygen <=> 4-Fluorocyclohexadiene-cis,cis-1,2-diol-1-carboxylate + NAD+ (R08110, EC 1.14.12.10). Catalysed by benzoate/toluate 1,2-dioxygenase subunit alpha: benA; benzoate/toluate 1,2-dioxygenase subunit beta: benB; benzoate/toluate 1,2-dioxygenase reductase component: benC.
4-Fluorocyclohexadiene-cis,cis-1,2-diol-1-carboxylate => 4-Fluorocatechol. 4-Fluorocyclohexadiene-cis,cis-1,2-diol-1-carboxylate + NAD+ <=> 4-Fluorocatechol + NADH + CO2 + H+ (R08113, EC 1.3.1.25). Catalysed by dihydroxycyclohexadiene carboxylate dehydrogenase: IRJ34_09825.

## Modules complete in this genome
Benzoate degradation, benzoate => catechol / methylbenzoate => methylcatechol (M00551)
